alanine synthesis in Arabidopsis thaliana
Subsystem of Arnold2014_WT_cold_Loopless_Rmax (HAHerrmann/FluxSamplingCol0Fum2), a genome-scale metabolic model of Arabidopsis thaliana. It holds 3 reactions and 4 genes.

- Pyruvate + Glutamate ⇌ Alanine + alpha-Ketoglutarate, 2-Oxoglutarate in the chloroplast. Ala transaminase (EC 2.6.1.2), encoded by GGT1 or AOAT2 or AlaAT1.
- Pyruvate + Glutamate ⇌ alpha-Ketoglutarate, 2-Oxoglutarate + Alanine in the mitochondrion. Ala transaminase (EC 2.6.1.2), encoded by ALAAT2 or AlaAT1.
- Pyruvate + Glutamate ⇌ alpha-Ketoglutarate, 2-Oxoglutarate + Alanine in the peroxisome. Ala transaminase (EC 2.6.1.2), encoded by GGT1 or AOAT2.

Genes: GGT1, AOAT2, AlaAT1, ALAAT2